A KEGG organism pathway
Organism: Blastococcus saxobsidens (Prokaryotes > Bacteria > Actinomycetota > Blastococcus)
Derived from the reference map by orthology, which does not show that the pathway is active here.

Reaction sequence 1
Step 1: IMP => Xanthosine 5'-phosphate. IMP + NAD+ + H2O <=> Xanthosine 5'-phosphate + NADH + H+ (R01130, EC 1.1.1.205). Catalysed by IMP dehydrogenase: BLASA_4236, guaB (BLASA_4237).
Step 2: Xanthosine 5'-phosphate => GMP. ATP + Xanthosine 5'-phosphate + Ammonia <=> AMP + Diphosphate + GMP (R01230, EC 6.3.5.2). Catalysed by GMP synthase (glutamine-hydrolysing): guaA (BLASA_2045), BLASA_3842, guaA2 (BLASA_4235). Alternatively: ATP + Xanthosine 5'-phosphate + L-Glutamine + H2O <=> AMP + Diphosphate + GMP + L-Glutamate (R01231, EC 6.3.5.2). Catalysed by GMP synthase (glutamine-hydrolysing): guaA, BLASA_3842, guaA2.
Step 3: GMP <=> GDP. ATP + GMP <=> ADP + GDP (R00332, EC 2.7.4.8). Catalysed by guanylate kinase: gmk (BLASA_2369).
Step 4: GDP <=> GTP. ATP + GDP <=> ADP + GTP (R00330, EC 2.7.4.6). Catalysed by nucleoside-diphosphate kinase: ndk (BLASA_1542).

Reaction sequence 2
Step 1: UMP <=> UDP. ATP + UMP <=> ADP + UDP (R00158, EC 2.7.4.22). Catalysed by uridylate kinase: pyrH (BLASA_3766).
Step 2: UDP <=> UTP. ATP + UDP <=> ADP + UTP (R00156, EC 2.7.4.6). Catalysed by nucleoside-diphosphate kinase: ndk.
Step 3: UTP => CTP. ATP + UTP + Ammonia <=> ADP + Orthophosphate + CTP (R00571, EC 6.3.4.2). Catalysed by CTP synthase: pyrG (BLASA_2491). Alternatively: ATP + UTP + L-Glutamine + H2O <=> ADP + Orthophosphate + CTP + L-Glutamate (R00573, EC 6.3.4.2). Catalysed by CTP synthase: pyrG.
Step 4: CTP <=> CDP. ATP + CDP <=> ADP + CTP (R00570, EC 2.7.4.6). Catalysed by nucleoside-diphosphate kinase: ndk.

Reaction sequence 3 (genes listed for only part of it)
Step 1: AMP => IMP. Reaction R00181. No gene is listed for this step.
Step 2: IMP => Inosine. IMP + H2O <=> Inosine + Orthophosphate (R01126, EC 3.1.3.5). Catalysed by 5'-nucleotidase: BLASA_3867; 5'-nucleotidase: nagD (BLASA_3997).
Step 3: From the substrate of step 1: AMP => Adenosine. AMP + H2O <=> Adenosine + Orthophosphate (R00183, EC 3.1.3.5). Catalysed by 5'-nucleotidase: BLASA_3867; 5'-nucleotidase: nagD.
Step 4: Adenosine => Inosine. Adenosine + H2O <=> Inosine + Ammonia (R01560, EC 3.5.4.4). Catalysed by adenosine deaminase: add (BLASA_4190); purine-nucleoside/S-methyl-5'-thioadenosine phosphorylase / adenosine deaminase: BLASA_2226.
Step 5: Inosine <=> Hypoxanthine. Inosine + Orthophosphate <=> Hypoxanthine + alpha-D-Ribose 1-phosphate (R01863, EC 2.4.2.1). Catalysed by purine-nucleoside phosphorylase: punA (BLASA_4177); purine-nucleoside/S-methyl-5'-thioadenosine phosphorylase / adenosine deaminase: BLASA_2226.
Step 6: Hypoxanthine => Xanthine. Hypoxanthine + NAD+ + H2O <=> Xanthine + NADH + H+ (R01768, EC 1.17.1.4). Catalysed by xanthine dehydrogenase YagR molybdenum-binding subunit: xdhA (BLASA_2903); xanthine dehydrogenase YagS FAD-binding subunit: xdhB (BLASA_2904); xanthine dehydrogenase YagT iron-sulfur-binding subunit: xdhC (BLASA_2905).
Step 7: Xanthine => Urate. Xanthine + NAD+ + H2O <=> Urate + NADH + H+ (R02103, EC 1.17.1.4). Catalysed by xanthine dehydrogenase YagR molybdenum-binding subunit: xdhA; xanthine dehydrogenase YagS FAD-binding subunit: xdhB; xanthine dehydrogenase YagT iron-sulfur-binding subunit: xdhC.

Reaction sequence 4
Step 1: IMP => N6-(1,2-Dicarboxyethyl)-AMP. GTP + IMP + L-Aspartate <=> GDP + Orthophosphate + N6-(1,2-Dicarboxyethyl)-AMP (R01135, EC 6.3.4.4). Catalysed by adenylosuccinate synthase: purA (BLASA_4657).
Step 2: N6-(1,2-Dicarboxyethyl)-AMP => AMP. N6-(1,2-Dicarboxyethyl)-AMP <=> Fumarate + AMP (R01083, EC 4.3.2.2). Catalysed by adenylosuccinate lyase: purB (BLASA_4653).
Step 3: AMP <=> ADP. ATP + AMP <=> 2 ADP (R00127, EC 2.7.4.3). Catalysed by adenylate kinase: adk (BLASA_4277).
Step 4: ADP <=> ATP. ATP + NDP <=> ADP + Nucleoside triphosphate (R00331, EC 2.7.4.6). Catalysed by nucleoside-diphosphate kinase: ndk.

Reaction sequence 5
Step 1: ADP => dADP. dADP + Thioredoxin disulfide + H2O <=> Thioredoxin + ADP (R02017, EC 1.17.4.1). Catalysed by ribonucleoside-diphosphate reductase alpha chain: nrdJ (BLASA_3657).
Step 2: dADP <=> dATP. ATP + dADP <=> ADP + dATP (R01137, EC 2.7.4.6). Catalysed by nucleoside-diphosphate kinase: ndk.
Step 3: New starting compound: GDP => dGDP. dGDP + Thioredoxin disulfide + H2O <=> GDP + Thioredoxin (R02019, EC 1.17.4.1). Catalysed by ribonucleoside-diphosphate reductase alpha chain: nrdJ.
Step 4: dGDP <=> dGTP. ATP + dGDP <=> ADP + dGTP (R01857, EC 2.7.4.6). Catalysed by nucleoside-diphosphate kinase: ndk.
Step 5: New starting compound: CDP => dCDP. dCDP + Thioredoxin disulfide + H2O <=> Thioredoxin + CDP (R02024, EC 1.17.4.1). Catalysed by ribonucleoside-diphosphate reductase alpha chain: nrdJ.
Step 6: dCDP <=> dCTP. ATP + dCDP <=> ADP + dCTP (R02326, EC 2.7.4.6). Catalysed by nucleoside-diphosphate kinase: ndk.
Step 7: New starting compound: UDP <=> dUDP. dUDP + Thioredoxin disulfide + H2O <=> Thioredoxin + UDP (R02018, EC 1.17.4.1). Catalysed by ribonucleoside-diphosphate reductase alpha chain: nrdJ.
Step 8: dUDP <=> dUTP. ATP + dUDP <=> ADP + dUTP (R02331, EC 2.7.4.6). Catalysed by nucleoside-diphosphate kinase: ndk.

Reaction sequence 6
Step 1: UDP <=> dUDP. Reaction R02018 (nrdJ), as in step 7 of reaction sequence 5.
Step 2: dUDP <=> dUTP. Reaction R02331 (ndk), as in step 8 of reaction sequence 5.
Step 3: dUTP => dUMP. dUTP + H2O <=> dUMP + Diphosphate (R02100, EC 3.6.1.23). Catalysed by dUTP diphosphatase: dut (BLASA_3294).
Step 4: dUMP => dTMP. dUMP + 5,10-Methylenetetrahydrofolate <=> Dihydrofolate + dTMP (R02101, EC 2.1.1.45). Catalysed by thymidylate synthase: thyA (BLASA_3704). Alternatively: 5,10-Methylenetetrahydrofolate + dUMP + NADPH + H+ <=> Tetrahydrofolate + dTMP + NADP+ (R06613, EC 2.1.1.148). Catalysed by thymidylate synthase (FAD): thyX (BLASA_3705).
Step 5: dTMP => dTDP. ATP + dTMP <=> ADP + dTDP (R02094, EC 2.7.4.9). Catalysed by dTMP kinase: tmk (BLASA_0568).
Step 6: dTDP <=> dTTP. ATP + dTDP <=> ADP + dTTP (R02093, EC 2.7.4.6). Catalysed by nucleoside-diphosphate kinase: ndk.

Reaction sequence 7 (genes listed for only part of it)
Step 1: GMP => Guanosine. GMP + H2O <=> Guanosine + Orthophosphate (R01227, EC 3.1.3.5). Catalysed by 5'-nucleotidase: BLASA_3867; 5'-nucleotidase: nagD.
Step 2: Guanosine <=> Guanine. Guanosine + Orthophosphate <=> Guanine + alpha-D-Ribose 1-phosphate (R02147, EC 2.4.2.1). Catalysed by purine-nucleoside phosphorylase: punA; purine-nucleoside/S-methyl-5'-thioadenosine phosphorylase / adenosine deaminase: BLASA_2226.
Step 3: Guanine => Xanthine. Reaction R01676. No gene is listed for this step.
Step 4: Xanthine => Urate. Reaction R02103 (xdhA, xdhB, xdhC), as in step 7 of reaction sequence 3.

Further reactions
- Adenine <=> AMP. AMP + Diphosphate <=> Adenine + 5-Phospho-alpha-D-ribose 1-diphosphate (R00190, EC 2.4.2.7). Catalysed by adenine phosphoribosyltransferase: apt (BLASA_2329).
- Hypoxanthine => IMP. IMP + Diphosphate <=> Hypoxanthine + 5-Phospho-alpha-D-ribose 1-diphosphate (R01132, EC 2.4.2.8). Catalysed by hypoxanthine phosphoribosyltransferase: hpt (BLASA_0575).
- GMP => IMP. IMP + Ammonia + NADP+ <=> GMP + NADPH + H+ (R01134, EC 1.7.1.7). Catalysed by GMP reductase: BLASA_0257.
- dGTP => Deoxyguanosine. dGTP + H2O <=> Deoxyguanosine + Triphosphate (R01856, EC 3.1.5.1). Catalysed by dGTPase: BLASA_2690.
- dGMP => Deoxyguanosine. dGMP + H2O <=> Deoxyguanosine + Orthophosphate (R01968, EC 3.1.3.5). Catalysed by 5'-nucleotidase: BLASA_3867; 5'-nucleotidase: nagD.
- Deoxyguanosine <=> Guanine. Deoxyguanosine + Orthophosphate <=> Guanine + 2-Deoxy-D-ribose 1-phosphate (R01969, EC 2.4.2.1). Catalysed by purine-nucleoside phosphorylase: punA.
- Guanine => GMP. GMP + Diphosphate <=> Guanine + 5-Phospho-alpha-D-ribose 1-diphosphate (R01229, EC 2.4.2.8). Catalysed by hypoxanthine phosphoribosyltransferase: hpt.
- dGMP <=> dGDP. ATP + dGMP <=> ADP + dGDP (R02090, EC 2.7.4.8). Catalysed by guanylate kinase: gmk.
- Cytosine => Uracil. Cytosine + H2O <=> Uracil + Ammonia (R00974, EC 3.5.4.1). Catalysed by cytosine/creatinine deaminase: FCA1 (BLASA_1009).
- Uracil => UMP. UMP + Diphosphate <=> Uracil + 5-Phospho-alpha-D-ribose 1-diphosphate (R00966, EC 2.4.2.9). Catalysed by uracil phosphoribosyltransferase: upp (BLASA_4182); pyrimidine operon attenuation protein / uracil phosphoribosyltransferase: pyrR (BLASA_2359).
- UMP => Uridine. UMP + H2O <=> Uridine + Orthophosphate (R00963, EC 3.1.3.5). Catalysed by 5'-nucleotidase: BLASA_3867; 5'-nucleotidase: nagD.
- CMP => Cytidine. CMP + H2O <=> Cytidine + Orthophosphate (R00511, EC 3.1.3.5). Catalysed by 5'-nucleotidase: BLASA_3867; 5'-nucleotidase: nagD.
- CMP <=> CDP. ATP + CMP <=> ADP + CDP (R00512, EC 2.7.4.25). Catalysed by CMP/dCMP kinase: cmk (BLASA_2502).
- Cytidine => Uridine. Cytidine + H2O <=> Uridine + Ammonia (R01878, EC 3.5.4.5). Catalysed by cytidine deaminase: cda (BLASA_4194).
- dUMP => dUDP. ATP + dUMP <=> ADP + dUDP (R02098, EC 2.7.4.9). Catalysed by dTMP kinase: tmk.
- dUMP => Deoxyuridine. dUMP + H2O <=> Deoxyuridine + Orthophosphate (R02102, EC 3.1.3.5). Catalysed by 5'-nucleotidase: BLASA_3867; 5'-nucleotidase: nagD.
- Deoxyuridine => dUMP. ATP + Deoxyuridine <=> ADP + dUMP (R02099, EC 2.7.1.21). Catalysed by thymidine kinase: tdk (BLASA_2646).
- dCMP => Deoxycytidine. dCMP + H2O <=> Deoxycytidine + Orthophosphate (R01664, EC 3.1.3.5). Catalysed by 5'-nucleotidase: BLASA_3867; 5'-nucleotidase: nagD.
- dCMP <=> dCDP. ATP + dCMP <=> ADP + dCDP (R01665, EC 2.7.4.25). Catalysed by CMP/dCMP kinase: cmk.
- Deoxycytidine => Deoxyuridine. Deoxycytidine + H2O <=> Deoxyuridine + Ammonia (R02485, EC 3.5.4.5). Catalysed by cytidine deaminase: cda.
- dCTP => dUTP. dCTP + H2O <=> dUTP + Ammonia (R02325, EC 3.5.4.13). Catalysed by dCTP deaminase: dcd (BLASA_4687).
- dTMP => Thymidine. dTMP + H2O <=> Thymidine + Orthophosphate (R01569, EC 3.1.3.5). Catalysed by 5'-nucleotidase: BLASA_3867; 5'-nucleotidase: nagD.
- Thymidine => dTMP. ATP + Thymidine <=> ADP + dTMP (R01567, EC 2.7.1.21). Catalysed by thymidine kinase: tdk.
- Thymidine <=> Thymine. Thymidine + Orthophosphate <=> Thymine + 2-Deoxy-D-ribose 1-phosphate (R01570, EC 2.4.2.4). Catalysed by thymidine phosphorylase: deoA (BLASA_4193).
- dTTP => dTMP. dTTP + H2O <=> dTMP + Diphosphate (R11323, EC 3.6.1.-). Catalysed by nucleoside triphosphate pyrophosphatase: BLASA_4151.
- Adenosine <=> AMP. ATP + Adenosine <=> ADP + AMP (R00185, EC 2.7.1.20). Catalysed by adenosine kinase: adoK (BLASA_2175).
- Adenosine <=> Adenine. Adenosine + Orthophosphate <=> Adenine + alpha-D-Ribose 1-phosphate (R01561, EC 2.4.2.1). Catalysed by purine-nucleoside phosphorylase: punA; purine-nucleoside/S-methyl-5'-thioadenosine phosphorylase / adenosine deaminase: BLASA_2226.
- Xanthine => Xanthosine 5'-phosphate. Xanthosine 5'-phosphate + Diphosphate <=> Xanthine + 5-Phospho-alpha-D-ribose 1-diphosphate (R02142, EC 2.4.2.8). Catalysed by hypoxanthine phosphoribosyltransferase: hpt.
- Xanthosine 5'-phosphate => Xanthosine. Xanthosine 5'-phosphate + H2O <=> Xanthosine + Orthophosphate (R02719, EC 3.1.3.5). Catalysed by 5'-nucleotidase: BLASA_3867; 5'-nucleotidase: nagD.
- Xanthosine <=> Xanthine. Xanthosine + Orthophosphate <=> Xanthine + alpha-D-Ribose 1-phosphate (R02297, EC 2.4.2.1). Catalysed by purine-nucleoside phosphorylase: punA.
- UTP => UMP. UTP + H2O <=> UMP + Diphosphate (R00662, EC 3.6.1.-). Catalysed by nucleoside triphosphate pyrophosphatase: BLASA_4151.
- CTP => CMP. CTP + H2O <=> CMP + Diphosphate (R00515, EC 3.6.1.-). Catalysed by nucleoside triphosphate pyrophosphatase: BLASA_4151.
- XTP => Xanthosine 5'-phosphate. XTP + H2O <=> Xanthosine 5'-phosphate + Diphosphate (R02720, EC 3.6.1.66). Catalysed by XTP/dITP diphosphohydrolase: BLASA_1176.
- dIDP <=> dITP. ATP + dIDP <=> ADP + dITP (R03530, EC 2.7.4.6). Catalysed by nucleoside-diphosphate kinase: ndk.
- dITP => 2'-Deoxyinosine 5'-phosphate. dITP + H2O <=> 2'-Deoxyinosine 5'-phosphate + Diphosphate (R03531, EC 3.6.1.66). Catalysed by XTP/dITP diphosphohydrolase: BLASA_1176.
- 2'-Deoxyinosine 5'-phosphate => Deoxyinosine. 2'-Deoxyinosine 5'-phosphate + H2O <=> Deoxyinosine + Orthophosphate (R12958, EC 3.1.3.5). Catalysed by 5'-nucleotidase: BLASA_3867; 5'-nucleotidase: nagD.
- Deoxyinosine <=> Hypoxanthine. Deoxyinosine + Orthophosphate <=> Hypoxanthine + 2-Deoxy-D-ribose 1-phosphate (R02748, EC 2.4.2.1). Catalysed by purine-nucleoside phosphorylase: punA.
- IDP <=> ITP. ATP + IDP <=> ADP + ITP (R00722, EC 2.7.4.6). Catalysed by nucleoside-diphosphate kinase: ndk.
- dAMP <=> dADP. ATP + dAMP <=> ADP + dADP (R01547, EC 2.7.4.3). Catalysed by adenylate kinase: adk.
- dAMP => Deoxyadenosine. dAMP + H2O <=> Deoxyadenosine + Orthophosphate (R02088, EC 3.1.3.5). Catalysed by 5'-nucleotidase: BLASA_3867; 5'-nucleotidase: nagD.
- Deoxyadenosine => Deoxyinosine. Deoxyadenosine + H2O <=> Deoxyinosine + Ammonia (R02556, EC 3.5.4.4). Catalysed by adenosine deaminase: add.
- Deoxyadenosine <=> Adenine. Deoxyadenosine + Orthophosphate <=> Adenine + 2-Deoxy-D-ribose 1-phosphate (R02557, EC 2.4.2.1). Catalysed by purine-nucleoside phosphorylase: punA.

The pathway described above: Nucleotide metabolism - Blastococcus saxobsidens
KEGG pathway bsd01232
Class: Pathway map

Modules complete in this genome
- Adenine ribonucleotide biosynthesis, IMP => ADP,ATP (M00049)
- Guanine ribonucleotide biosynthesis, IMP => GDP,GTP (M00050)
- Pyrimidine ribonucleotide biosynthesis, UMP => UDP/UTP,CDP/CTP (M00052)
- Adenine ribonucleotide degradation, AMP => Urate (M00958)
